Drug metabolism in Prevotella melaninogenica ATCC 25845
Subsystem of Prevotella melaninogenica ATCC 25845 (Bhagyasri20/ScRNA_seq), a genome-scale metabolic model of Prevotella melaninogenica ATCC 25845. It holds 7 reactions and 4 genes.
The model file names no subsystems; reactions are grouped by the subsystem or pathway that their identifiers have in BiGG, VMH, KEGG or MetaCyc, so a group may be only a fragment of its pathway.

1. Chloramphenicol Microbiota nitroreduction (CAP_NR)
   Chloramphenicol + H+ + NADPH ⇌ H2O + NADP+ + Nitrosochloramphenicol  (cytosol)
   Genes: 553174.6.847.peg or 553174.6.979.peg

2. Clonazepam Microbiota nitroreduction (CZP_NR)
   Clonazepam + 3 H+ + 3 NADPH ⇌ 7-Aminoclonazepam + 2 H2O + 3 NADP+  (cytosol)
   Genes: 553174.6.847.peg or 553174.6.979.peg

3. Cytidine Deaminase (Gemcitabine) (DFDCYTDD)
   Gemcitabine + H2O + H+ → 2,2-Difluorodeoxyuridine + Ammonium  (cytosol)
   Genes: 553174.6.1341.peg

4. Nitrazepam Microbiota nitroreduction (NZP_NR)
   3 H+ + 3 NADPH + Nitrazepam, Benzalin, Neozepam ⇌ 7-Amino Nitrozepam + 2 H2O + 3 NADP+  (cytosol)
   Genes: 553174.6.847.peg or 553174.6.979.peg

5. B-Galactosidase (Lactulose), Extracellular, periplasmatic (GALASE_LACTLepp)
   H2O + Lactulose → D-Fructose + D-Galactose  (periplasm)

6. Pyrimidine-Nucleoside Phosphorylase (Brivudine) (PYNP_BRV)
   2 Brivudine + O2 + 2 phosphate → 2 (E)-5-(2-Bromovinyl)Uracil + 2 Alpha-D-ribose 1-phosphate  (cytosol)
   Genes: 553174.6.1630_17.peg

7. Pyrimidine-Nucleoside Phosphorylase (Sorivudine) (PYNP_SRV)
   phosphate + Sorivudine → (E)-5-(2-Bromovinyl)Uracil + Alpha-D-ribose 1-phosphate  (cytosol)
   Genes: 553174.6.1630_17.peg

Genes: 553174.6.847.peg, 553174.6.979.peg, 553174.6.1341.peg, 553174.6.1630_17.peg